A KEGG organism pathway
Organism: Rhodococcus gordoniae (Prokaryotes > Bacteria > Actinomycetota > Rhodococcus)
Projected from a reference pathway through KEGG orthologs, so not all of it need apply to this organism.

Reaction sequence 1:
1) Nitrate => Nitrite. Nitrite + Acceptor + H2O <=> Nitrate + Reduced acceptor (R00798, EC 1.7.99.-). Catalysed by nitrate reductase / nitrite oxidoreductase, alpha subunit: NMQ04_08740; nitrate reductase / nitrite oxidoreductase, beta subunit: narH (NMQ04_08745); nitrate reductase gamma subunit: narI (NMQ04_08755). Alternatively: Nitrate + Hydroquinone <=> Nitrite + Quinone + H2O (R09497, EC 1.7.5.1). Catalysed by nitrate reductase / nitrite oxidoreductase, alpha subunit: NMQ04_08740; nitrate reductase / nitrite oxidoreductase, beta subunit: narH; nitrate reductase gamma subunit: narI.
2) Nitrite => Ammonia. Ammonia + 3 NAD+ + 2 H2O <=> Nitrite + 3 NADH + 3 H+ (R00787, EC 1.7.1.15). Catalysed by nitrite reductase (NADH) large subunit: nirB (NMQ04_14225); nitrite reductase (NADH) small subunit: nirD (NMQ04_14220).

Name of this pathway: Nitrogen cycle - Rhodococcus gordoniae
KEGG pathway rgor01310
Class: Pathway map

This map is essentially the same as map00910 Nitrogen metabolism, but an emphasis here is how chemical compounds are transformed as a biogeochemical cycle and how different microorganisms are involved in specific transformation processes represented by KEGG module M numbers. They include: nitrogen fixation of converting atmospheric nitrogen to ammonia by diazotrophs, such as Rhizobium and Klebsiella, nitrification or oxidation of ammonia to nitrite and nitrate by denitrifying bacteria, such as Nitrosospira, denitrification or reduction of nitrate ultimately to molecular nitrogen by denitrifying bacteria, such as Pseudomonas, dissimilatory nitrate reduction from nitrate to ammonia by many bacteria including Enterobacteria, and annamox or anaerobic ammonium oxidation for conversion of nitrite and ammonium ion directly to molecular nitrogen by certain Planctomycetota. In the nitrogen cycle, eukaryotes are involved only in the energy-consuming assimilatory nitrate reduction. More details of organism groups responsible for each transformation step can be viewed from Taxonomy mapping.

Modules complete in this genome:
* Dissimilatory nitrate reduction, nitrate => ammonia (M00530)
